# Degradation of aromatic compounds - Vibrio cholerae O27 10432-62
KEGG pathway vcz01220
Organism: Vibrio cholerae O27 10432-62 (Prokaryotes > Bacteria > other Gammaproteobacteria > Vibrio)
The steps and any description are KEGG's general ones. This genome's genes are matched to them by orthology.
Class: Pathway map

[Reactions]
- Acetaldehyde => Acetyl-CoA. Acetaldehyde + CoA + NAD+ <=> Acetyl-CoA + NADH + H+ (R00228, EC 1.2.1.10). Catalysed by acetaldehyde dehydrogenase / alcohol dehydrogenase: VAB027_2670.
- 5-Carboxymethyl-2-hydroxymuconate <=> 5-Carboxy-2-oxohept-3-enedioate (R04379, EC 5.3.3.10). Catalysed by 5-carboxymethyl-2-hydroxymuconate isomerase: VAB027_226.
- Phenol => 4-Hydroxybenzoate. 4-Hydroxybenzoate <=> Phenol + CO2 (R01238, EC 4.1.1.61). Catalysed by flavin prenyltransferase: VAB027_1326.
- 1-Hydroxymethylnaphthalene => 1-Naphthaldehyde. 1-Hydroxymethylnaphthalene + NAD+ <=> 1-Naphthaldehyde + NADH + H+ (R06917, EC 1.1.1.1). Catalysed by acetaldehyde dehydrogenase / alcohol dehydrogenase: VAB027_2670.
- (2-Naphthyl)methanol => 2-Naphthaldehyde. (2-Naphthyl)methanol + NAD+ <=> 2-Naphthaldehyde + NADH + H+ (R06927, EC 1.1.1.1). Catalysed by acetaldehyde dehydrogenase / alcohol dehydrogenase: VAB027_2670.
